iMM1415 (opencobra/m_model_collection): Cholesterol metabolism
Organism: Mus musculus
31 reactions and 18 genes.
The model file names no subsystems; reactions are grouped by the subsystem or pathway that their identifiers have in BiGG, VMH, KEGG or MetaCyc, so a group may be only a fragment of its pathway.

1. C-4 sterol methyl oxidase (4,4-dimethylzymosterol)
   3 O2 + 3 Nicotinamide adenine dinucleotide phosphate - reduced + 3 H+ + 4 4 dimethylzymosterol C29H48O -> 4 H2O + 3 Nicotinamide adenine dinucleotide phosphate + 4 Methylzymosterol intermediate 1 C29H46O3  (endoplasmic reticulum)
   Genes: Msmo1

2. C-3 sterol dehydrogenase (4-methylzymosterol)
   Nicotinamide adenine dinucleotide phosphate + 4 Methylzymosterol intermediate 1 C29H46O3 -> 4 Methylzymosterol intermediate 2 C28H44O + CO2 + H+ + Nicotinamide adenine dinucleotide phosphate - reduced  (endoplasmic reticulum)
   Genes: Nsdhl

3. C-4 methyl sterol oxidase
   4 Methylzymosterol intermediate 2 C28H44O + O2 + Nicotinamide adenine dinucleotide phosphate -> CO2 + H+ + Nicotinamide adenine dinucleotide phosphate - reduced + Zymosterol intermediate 2 C27H42O  (endoplasmic reticulum)
   Genes: Nsdhl

4. C-3 sterol keto reductase (zymosterol)
   H+ + Nicotinamide adenine dinucleotide phosphate - reduced + Zymosterol intermediate 2 C27H42O -> Zymosterol C27H44O + Nicotinamide adenine dinucleotide phosphate  (endoplasmic reticulum)
   Genes: Hsd17b4

5. 24-dehydrocholesterol reductase [Precursor]
   Zymosterol C27H44O + Flavin adenine dinucleotide reduced -> Flavin adenine dinucleotide oxidized + 5alpha-cholest-8-en-3beta-ol  (endoplasmic reticulum)
   Genes: Dhcr24

6. 3-beta-hydroxysteroid-delta(8),delta(7)-isomerase, EC 5.3.3.5
   5alpha-cholest-8-en-3beta-ol -> 5alpha-Cholest-7-en-3beta-ol  (endoplasmic reticulum)
   Genes: Ebp

7. Lathosterol oxidase, EC 1.14.21.6
   H+ + Nicotinamide adenine dinucleotide phosphate - reduced + 5alpha-Cholest-7-en-3beta-ol + O2 -> 2 H2O + Cholesta-5,7-dien-3beta-ol + Nicotinamide adenine dinucleotide phosphate  (endoplasmic reticulum)
   Genes: Sc5d

8. 7-dehydrocholesterol reductase, EC 1.3.1.21
   H+ + Nicotinamide adenine dinucleotide phosphate - reduced + Cholesta-5,7-dien-3beta-ol -> Chsterol c + Nicotinamide adenine dinucleotide phosphate  (endoplasmic reticulum)
   Genes: Dhcr7

9. Sterol O-acyltransferase (acyl-Coenzyme A: cholesterol acyltransferase) 1
   R group 1 Coenzyme A homo sapiens + Chsterol c -> Cholesterol ester + Coenzyme A  (endoplasmic reticulum)
   Genes: Soat1

10. Sterol O-acyltransferase (acyl-Coenzyme A: cholesterol acyltransferase) 1
   R group 2 Coenzyme A homo sapiens + Chsterol c -> Cholesterol ester + Coenzyme A  (endoplasmic reticulum)
   Genes: Soat1

11. 3-beta-hydroxysteroid-delta(8),delta(7)-isomerase, EC 5.3.3.5
   Zymosterol C27H44O -> 5alpha-Cholesta-7,24-dien-3beta-ol  (endoplasmic reticulum)
   Genes: Ebp

12. 24-dehydrocholesterol reductase [Precursor]
   5alpha-Cholesta-7,24-dien-3beta-ol + Flavin adenine dinucleotide reduced -> 5alpha-Cholest-7-en-3beta-ol + Flavin adenine dinucleotide oxidized  (endoplasmic reticulum)
   Genes: Dhcr24

13. Lathosterol oxidase
   O2 + Nicotinamide adenine dinucleotide phosphate - reduced + 5alpha-Cholesta-7,24-dien-3beta-ol + H+ -> 7-Dehydrodesmosterol + 2 H2O + Nicotinamide adenine dinucleotide phosphate  (endoplasmic reticulum)
   Genes: Sc5d

14. 7-dehydrocholesterol reductase, EC 1.3.1.21
   7-Dehydrodesmosterol + H+ + Nicotinamide adenine dinucleotide phosphate - reduced -> Nicotinamide adenine dinucleotide phosphate + Desmosterol; 3beta-cholesta-5,24-dien-3-ol  (endoplasmic reticulum)
   Genes: Dhcr7

15. 24-dehydrocholesterol reductase [Precursor]
   Flavin adenine dinucleotide reduced + Desmosterol; 3beta-cholesta-5,24-dien-3-ol -> Chsterol c + Flavin adenine dinucleotide oxidized  (endoplasmic reticulum)
   Genes: Dhcr24

16. C-4 methyl sterol oxidase
   4 Methylzymosterol intermediate 2 C28H44O + O2 + Nicotinamide adenine dinucleotide -> CO2 + H+ + Nicotinamide adenine dinucleotide - reduced + Zymosterol intermediate 2 C27H42O  (endoplasmic reticulum)
   Genes: Msmo1 or Nsdhl

17. C-3 sterol dehydrogenase (4-methylzymosterol), EC 5.3.3.1
   Nicotinamide adenine dinucleotide + 4 Methylzymosterol intermediate 1 C29H46O3 -> 4 Methylzymosterol intermediate 2 C28H44O + CO2 + H+ + Nicotinamide adenine dinucleotide - reduced  (endoplasmic reticulum)
   Genes: Nsdhl

18. Dimethylallyltranstransferase, EC 2.5.1.1
   Dimethylallyl diphosphate + Isopentenyl diphosphate -> Geranyl diphosphate + Diphosphate  (glyoxysome)
   Genes: Fdps

19. Geranyltranstransferase, EC 2.5.1.10
   Geranyl diphosphate + Isopentenyl diphosphate -> Farnesyl diphosphate + Diphosphate  (glyoxysome)
   Genes: Fdps

20. Farnesyltranstransferase, EC 2.5.1.29
   Farnesyl diphosphate + Isopentenyl diphosphate -> Diphosphate + Geranylgeranyl diphosphate C20H33O7P2  (cytosol)
   Genes: Ggps1

21. Hydroxymethylglutaryl CoA reductase (ir), EC 1.1.1.34
   2 H+ + 2 Nicotinamide adenine dinucleotide phosphate - reduced + Hydroxymethylglutaryl CoA C27H39N7O20P3S -> R Mevalonate C6H11O4 + 2 Nicotinamide adenine dinucleotide phosphate + Coenzyme A  (endoplasmic reticulum)
   Genes: Hmgcr

22. Hydroxymethylglutaryl-CoA lyase, EC 4.1.3.4
   Hydroxymethylglutaryl CoA C27H39N7O20P3S -> Acetoacetate + Acetyl-CoA  (mitochondria)
   Genes: Hmgcl or Hmgcll1

23. Hydroxymethylglutaryl-CoA lyase, EC 4.1.3.4
   Hydroxymethylglutaryl CoA C27H39N7O20P3S -> Acetyl-CoA + Acetoacetate  (glyoxysome)
   Genes: Hmgcl

24. Acetyl-CoA:acetyl-CoA C-acetyltransferase, EC 2.3.1.9
   2 Acetyl-CoA -> Acetoacetyl-CoA + Coenzyme A  (glyoxysome)
   Genes: Acat3

25. Cytochrome P450 lanosterol 14 alpha demethylase  NADP
   2 H+ + 3 Nicotinamide adenine dinucleotide phosphate - reduced + 3 O2 + Lanosterol C30H50O -> 4 H2O + 4 4 dimethylcholesta 8 14 24 trienol C29H46O + Formate + 3 Nicotinamide adenine dinucleotide phosphate  (cytosol)
   Genes: Cyp4f17

26. Cytochrome P450 lanosterol 14-alpha-demethylase
   2 H+ + 3 Nicotinamide adenine dinucleotide phosphate - reduced + Lanosterol C30H50O + 3 O2 -> 4 H2O + 4 4 dimethylcholesta 8 14 24 trienol C29H46O + 3 Nicotinamide adenine dinucleotide phosphate + Formate  (endoplasmic reticulum)
   Genes: Cyp51

27. Cholesterol monooxygenase, EC 1.14.15.6
   Nicotinamide adenine dinucleotide phosphate - reduced + Chsterol c + O2 + H+ <-> Nicotinamide adenine dinucleotide phosphate + 20alpha-hydroxy cholesterol + H2O  (mitochondria)

28. Sterol O-acyltransferase (acyl-Coenzyme A: cholesterol acyltransferase) 1
   R group 1 Coenzyme A homo sapiens + Chsterol c -> Cholesterol ester + Coenzyme A  (cytosol)
   Genes: Soat1

29. Sterol O-acyltransferase (acyl-Coenzyme A: cholesterol acyltransferase) 1
   Chsterol c + R group 2 Coenzyme A homo sapiens -> Cholesterol ester + Coenzyme A  (cytosol)
   Genes: Soat1

30. Squalene synthase, EC 2.5.1.21
   H+ + Nicotinamide adenine dinucleotide phosphate - reduced + 2 Farnesyl diphosphate -> 2 Diphosphate + Squalene C30H50 + Nicotinamide adenine dinucleotide phosphate  (endoplasmic reticulum)
   Genes: Fdft1

31. Squalene epoxidase  endoplasmic reticular  NADP, EC 1.14.13.132, 1.14.14.17, 1.14.99.7
   H+ + Nicotinamide adenine dinucleotide phosphate - reduced + Squalene C30H50 + O2 -> S Squalene 2 3 epoxide C30H50O + H2O + Nicotinamide adenine dinucleotide phosphate  (endoplasmic reticulum)
   Genes: Sqle